One subsystem of AGORA2 Streptococcus agalactiae MRI Z1 216, a genome-scale metabolic model of Streptococcus agalactiae MRI Z1 216, version 2.01: 4 reactions and 9 genes.

reaction | equation | compartment | EC | gene rule | PMID
CDP-3,6-dideoxy-D-glucose 2-epimerase | CDP-3,6-dideoxy-D-glucose ⇌ CDP-3,6-dideoxy-D-mannose | cytosol | - | WP_000717641.1 or SAG0164_RS20460 | -
Glucose-1-Phosphate Thymidylyltransferase | dTTP + D-Glucose 1-phosphate + H+ → dTDP-glucose(2-) + Diphosphate | cytosol | 2.7.7.24 | rfbA [WP_000676112.1] or SAG0164_RS0112725 | -
DTDPglucose 4, 6-Dehydratase | dTDP-glucose(2-) → dTDP-4-dehydro-6-deoxy-alpha-D-glucose(2-) + H2O | cytosol | 4.2.1.46 | SAG0164_RS17395 or SAG0164_RS23610 or WP_000277597.1 | -
ATP:D-ribose-5-phosphate 1-phosphotransferase | ATP + alpha-D-Ribose 5-phosphate ⇌ ADP + H+ + D-Ribose 1,5-bisphosphate | cytosol | - | QOR44_RS05390 [WP_000068109.1] or SAG0164_RS18250 | -

Genes: WP_000717641.1, SAG0164_RS20460, rfbA, SAG0164_RS0112725, QOR44_RS05390, SAG0164_RS18250, SAG0164_RS17395, SAG0164_RS23610, WP_000277597.1

Subsystem: Nucleotide sugar metabolism